Sphingolipid metabolism in Homo sapiens
Subsystem of HT29_Zielinski_2017_core (PhysiCelldFBA/dfba_sbml_models), a genome-scale metabolic model of Homo sapiens. It holds 5 reactions and 5 genes.
The model file names no subsystems; reactions are grouped by the subsystem or pathway that their identifiers have in BiGG, VMH, KEGG or MetaCyc, so a group may be only a fragment of its pathway.

- H+ + Palmitoyl-CoA (n-C16:0CoA) + L-Serine -> 3-Dehydrosphinganine + CO2 + CoA in the cytosol. serine C-palmitoyltransferase (EC 2.3.1.50), encoded by SPTLC1 and SPTLC2.
- 3-Dehydrosphinganine + H+ + NADH -> NAD+ + Sphinganine in the cytosol. 3-Dehydrosphinganine reductase (EC 1.1.1.102), encoded by KDSR.
- R total Coenzyme A + Sphinganine -> CoA + dihydroceramide (homo sapiens) + H+ in the cytosol. dihydrosphingosine N-acyltransferase, no gene assigned.
- dihydroceramide (homo sapiens) + NAD+ -> ceramide (homo sapiens) + H+ + NADH in the cytosol. dihydroceramide desaturase, encoded by DEGS1 or DEGS1.
- ceramide (homo sapiens) + Phosphatidylcholine (homo sapiens) -> diacylglycerol (homo sapiens) + sphingomyelin (homo sapiens) in the cytosol. Sphingomyelin synthase (homo sapiens), encoded by SGMS1.